AGORA2 Enterococcus faecalis T17, a genome-scale metabolic model of Enterococcus faecalis T17: subsystems with one or two reactions

Benzoate degradation
- 2-Hydroxymuconate <-> 4-Oxalocrotonate in the cytosol. 4-oxalocrotonate tautomerase (EC 5.3.2.6), encoded by WMQ_RS15955.

Aminobenzoate degradation
- 4-nitrophenyl phosphate(2-) + H2O -> H+ + phosphate + 4-Hydroxynitrobenzene, p-Nitrophenol in the cytosol. 4-Nitrophenyl phosphate phosphohydrolase (EC 3.1.3.1, 3.1.3.2, 3.1.3.41), encoded by WMQ_RS16445.

Ascorbate and aldarate metabolism
- L-ascorbate-6-phosphate + H2O -> 3-keto-L-gulonate-6-phosphate + H+ in the cytosol. L-ascorbate 6-phosphate lactonase (EC 3.1.1.-), encoded by WMQ_RS09135.

Beta-alanine metabolism
- L-aspartate + H+ -> beta-alanine + CO2 in the cytosol. Aspartate 1-Decarboxylase (EC 4.1.1.11, 4.1.1.15), encoded by 1169292.3.1801.peg.

Biotin metabolism
- Holocarboxylase (biotin covalent bound to Lys residue of apoC) + ATP + Bicarbonate -> ADP + Carboxybiotin-carboxyl-carrier protein + H+ + phosphate in the cytosol. biotin-carboxyl-carrier-protein:carbon-dioxide ligase (ADP-forming), encoded by WMQ_RS16065 and unknown gene and WMQ_RS17620 and WMQ_RS16055.

Nucleotide sugar metabolism
- dTTP + D-Glucose 1-phosphate + H+ -> dTDP-glucose(2-) + Diphosphate in the cytosol. Glucose-1-Phosphate Thymidylyltransferase (EC 2.7.7.24), encoded by WMQ_RS13640.
- dTDP-glucose(2-) -> dTDP-4-dehydro-6-deoxy-alpha-D-glucose(2-) + H2O in the cytosol. DTDPglucose 4, 6-Dehydratase (EC 4.2.1.46), encoded by WMQ_RS13630 or WMQ_RS13550.

Heparan sulfate degradation
- H2O + Lactulose -> D-Fructose + D-Galactose in the cytosol. B-galactosidase (Lactulose), encoded by 1169292.3.1779_15.peg.

tRNA Charging
- L-Glutamyl-tRNA(Glu) + H+ + NADPH -> L-Glutamate 1-semialdehyde + NADP+ + tRNA (Glu) in the cytosol. glutamyl-tRNA reductase (EC 1.2.1.70), no gene assigned.
- ATP + L-glutamate + tRNA (Glu) -> AMP + L-Glutamyl-tRNA(Glu) + Diphosphate in the cytosol. Glutamyl-tRNA synthetase (EC 6.1.1.17), encoded by WMQ_RS03965.

Tetrahydrobiopterin metabolism
- GTP + H2O -> 7,8-dihydroneopterin 3-triphosphate(4-) + Formate + H+ in the cytosol. GTP Cyclohydrolase I (EC 3.5.4.16), encoded by 1169292.3.2825_1.peg.

Miscellaneous
- CO2 + H2O <-> H+ + Bicarbonate in the cytosol. Carboxylic Acid Dissociation (EC 4.2.1.1), no gene assigned.

Selenoamino acid metabolism
- H2O + selenomethionine <-> 2-Oxobutanoate + Methaneselenol + Ammonium in the cytosol. Cystathionine Gamma-Lyase (EC 4.4.1.1), encoded by 1169292.3.290.peg.
- ATP + H2O + Selenide -> AMP + phosphate + Selenophosphate in the cytosol. Selenophosphate Synthase (EC 2.7.9.3), encoded by WMQ_RS14855.

Biosynthesis of siderophore group nonribosomal peptides
- H2O + Isochorismate -> 2,3-Dihydro-2,3-dihydroxybenzoate + Pyruvate in the cytosol. isochorismatase (EC 3.3.2.1), encoded by WMQ_RS16975.

Unassigned
- H+ + Oxaloacetate -> CO2 + Pyruvate in the cytosol. Oxaloacetate Decarboxylase (EC 1.1.1.38, 1.1.1.40, 4.1.1.-, 4.1.1.3), encoded by WMQ_RS03675 or WMQ_RS03715 or WMQ_RS03710 or WMQ_RS03670.
- ATP + D-glycerate -> 3-Phospho-D-glycerate + ADP + H+ in the cytosol. ATP:(R)-Glycerate 3-Phosphotransferase Ec:2.7.1.31, encoded by WMQ_RS15215.

Oxidative phosphorylation
- H2O + Diphosphate -> H+ + 2 phosphate in the cytosol. Inorganic Diphosphatase (EC 3.6.1.1), encoded by WMQ_RS11235.

Lipoate metabolism
- ATP + Lipoate <-> lipoyl-AMP(1-) + Diphosphate in the cytosol. RE1944 (EC 2.3.1.65), encoded by WMQ_RS06435 or WMQ_RS15665.

Lipopolysaccharide biosynthesis
- dTDP-4-dehydro-6-deoxy-L-mannose(2-) + H+ + NADPH <-> dTDP-L-rhamnose + NADP+ in the cytosol. dTDP-4-dehydrorhamnose reductase, reversible (EC 1.1.1.133), encoded by WMQ_RS13625.

Others
- H2O + Peptide-L-methionine + Oxidized thioredoxin <-> Peptide-L-methionine (R)-S-oxide + Reduced thioredoxin in the cytosol. Peptide-methionine thioredoxin-disulfide S-oxidoreductase, encoded by WMQ_RS17310.

Sulfur metabolism
- H+ + NADPH + Oxidized thioredoxin <-> NADP+ + Reduced thioredoxin in the cytosol. Thioredoxin reductase (EC 1.8.1.9), encoded by WMQ_RS16185 or WMQ_RS10215.